Amino acids and related molecules in Robinsoniella peoriensis WT
Subsystem of EMBL GEMs Robinsoniella peoriensis WT, a genome-scale metabolic model of Robinsoniella peoriensis WT. It holds 3 reactions and 3 genes.
The model file names no subsystems; reactions are grouped by the subsystem or pathway that their identifiers have in BiGG, VMH, KEGG or MetaCyc, so a group may be only a fragment of its pathway.

1. Histidinol phosphate transaminase (HSTPTr), EC 2.6.1.9
   L-Glutamate + 3-(Imidazol-4-yl)-2-oxopropyl phosphate -> 2-Oxoglutarate + H+ + L-Histidinol phosphate  (cytosol)
   Genes: WP_027294789.1

2. Phosphoribosyl AMP cyclohydrolase (PRAMPC_1), EC 3.5.4.19
   H+ + H2O + 1-(5-Phosphoribosyl)-AMP -> 1-(5-Phosphoribosyl)-5-[(5-phosphoribosylamino)methylideneamino]imidazole-4-carboxamide  (cytosol)
   Genes: WP_081999013.1

3. Tryptophanase  L cysteine (TRPAS1), EC 4.4.1.1, 4.4.1.28, 4.4.1.8
   L-Cysteine + H2O -> H+ + Hydrogen sulfide + Ammonium + Pyruvate  (cytosol)
   Genes: WP_027294992.1